One subsystem of Path2Models BMID000000142636, a genome-scale metabolic model of Corynebacterium pseudotuberculosis 258: 12 reactions and 10 genes.
The model assigns no subsystems; reactions are grouped by the KEGG pathway of their KEGG reaction, so a group may be only a fragment of its pathway. Arrows are two-way because the pipeline did not curate directions.

- H2O + 1,4-dihydroxy-2-naphthoyl-CoA(4-) ⇌ H(+) + 4-(2'-carboxyphenyl)-4-oxobutyryl-CoA in the intracellular. 4-(2-carboxyphenyl)-4-oxobutanoyl-CoA dehydratase (cyclizing) (EC 4.1.3.36), encoded by Cp258_0298.
- diphosphate(3-) + AMP + 4-(2'-carboxyphenyl)-4-oxobutyryl-CoA ⇌ CoA + 2-succinatobenzoate + ATP in the intracellular. O-Succinylbenzoate:CoA ligase (AMP-forming) (EC 6.2.1.26), encoded by Cp258_0297.
- 2-succinatobenzoate + H2O ⇌ (1R,6R)-2-(3-carboxylatopropanoyl)-6-hydroxycyclohexa-2,4-diene-1-carboxylate in the intracellular. (1R,6R)-6-hydroxy-2-succinylcyclohexa-2,4-diene-1-carboxylate hydrolyase (2-succinylbenzoate-forming) (EC 4.2.1.113), encoded by Cp258_0300.
- chorismate(2-) ⇌ isochorismate(2-) in the intracellular. chorismate hydroxymutase (EC 5.4.4.2, 5.4.99.6), encoded by Cp258_0908.
- H(+) + 2-oxoglutarate + isochorismate(2-) ⇌ CO(2) + 2-succinyl-5-enolpyruvyl-6-hydroxy-3-cyclohexene-1-carboxylate in the intracellular. 2-succinyl-5-enolpyruvyl-6-hydroxy-3-cyclohexene-1-carboxylate synthase (EC 2.2.1.9), encoded by Cp258_0301.
- 1,4-dihydroxy-2-naphthoate + all-trans-Octaprenyl diphosphate ⇌ diphosphate(3-) + CO(2) + 2-Demethylmenaquinone in the intracellular. all-trans-polyprenyl diphosphate:1,4-dihydroxy-2-naphthoate polyprenyltransferase (EC 2.5.1.74), encoded by Cp258_0296.
- H(+) + S-adenosyl-L-homocysteine + Menaquinone ⇌ S-adenosyl-L-methionine + 2-Demethylmenaquinone in the intracellular. S-adenosyl-L-methione:demethylmenaquinone methyltransferase (EC 2.1.1.163), encoded by Cp258_0304.
- H(+) + Phylloquinone + S-adenosyl-L-homocysteine ⇌ S-adenosyl-L-methionine + demethylphylloquinone in the intracellular. R06859 (EC 2.1.1.163), encoded by Cp258_0304.
- 1,4-dihydroxy-2-naphthoate + Phytyl diphosphate ⇌ diphosphate(3-) + CO(2) + demethylphylloquinone in the intracellular. R06858 (EC 2.5.1.-), encoded by Cp258_0296.
- S-adenosyl-L-homocysteine + 2-Polyprenyl-3-methyl-6-methoxy-1,4-benzoquinone ⇌ S-adenosyl-L-methionine + 2-Polyprenyl-6-methoxy-1,4-benzoquinone in the intracellular. R08774 (EC 2.1.1.201), encoded by Cp258_0304.
- H(+) + S-adenosyl-L-homocysteine + 2-Octaprenyl-3-methyl-6-methoxy-1,4-benzoquinone ⇌ S-adenosyl-L-methionine + 6-methoxy-2-octaprenyl-1,4-benzoquinone in the intracellular. methyltransferase (EC 2.1.1.163, 2.1.1.201), encoded by Cp258_0304.
- 2-oxoglutarate + L-tyrosine zwitterion ⇌ 3-(4-hydroxyphenyl)pyruvate + L-glutamate in the intracellular. L-tyrosine:2-oxoglutarate aminotransferase (EC 2.6.1.1, 2.6.1.5, 2.6.1.57, 2.6.1.9), encoded by Cp258_0133 or Cp258_1382 or Cp258_1496.

Subsystem: Ubiquinone and other terpenoid-quinone biosynthesis